filtered-Reactions.tbl (DriesClose/Validation-PaRMMoSaHN): ethylene glycol biosynthesis (engineered)
Organism: an organism or community that the file does not name
5 reactions and 6 genes.

reaction | equation | compartment | EC | gene rule | PMID
rxn00536_c0: Ethanol:NADP+ oxidoreductase | NADP + Ethanol <-> H+ + NADPH + Acetaldehyde | cytosol | 1.1.1.2 | KDHFCO_12640 | -
rxn00765_c0: Glycerol:NADP+ oxidoreductase | NADP + Glycerol <-> H+ + NADPH + D-Glyceraldehyde | cytosol | 1.1.1.21, 1.1.1.139 | KDHFCO_01455 or KDHFCO_01865 or KDHFCO_06540 or KDHFCO_10675 or KDHFCO_12640 | -
rxn01753_c0: D-Xylonate hydro-lyase | D-Xylonate -> H2O + 2-Dehydro-3-deoxy-D-xylonate | cytosol | 4.2.1.82 | KDHFCO_06695 | -
rxn01939_c0: indole-3-ethanol:NADP+ oxidoreductase | NADP + Tryptophol <-> H+ + NADPH + Indoleacetaldehyde | cytosol | 1.1.1.2 | KDHFCO_12640 | -
rxn03546_c0: 6-Hydroxyhexanoate:NADP+ oxidoreductase | NADP + 6-Hydroxyhexanoate <-> H+ + NADPH + 6-Oxohexanoate | cytosol | 1.1.1.2 | KDHFCO_12640 | -